Roseburia_intestinalis (ChildrenGutMicrobialGEMs): Reactions with no subsystem (part 1 of 3)
Organism: Roseburia intestinalis
469 reactions.

- H2O + 2-Acyl-sn-glycero-3-phosphoglycerol octadec-11-enoyl <-> H+ + octadecenoate + Glycerophosphoglycerol in the cytosol. Lysophospholipase L2 (2-acylglycerophosphoglycerol, n-C18:1) (EC 3.1.1.5), no gene assigned.
- H2O + 1-Acyl-sn-glycero-3-phosphoglycerol hexadec-9-enoyl <-> H+ + Glycerophosphoglycerol + hexadecenoate in the cytosol. Lysophospholipase L1 (2-acylglycerophosphoglycerol, n-C16:1) (periplasm) (EC 3.1.1.5), no gene assigned.
- H2O + 1-Acyl-sn-glycero-3-phosphoglycerol octadec-11-enoyl <-> H+ + octadecenoate + Glycerophosphoglycerol in the cytosol. Lysophospholipase L1 (2-acylglycerophosphoglycerol, n-C18:1) (periplasm) (EC 3.1.1.5), no gene assigned.
- H2O + 1-Acyl-sn-glycero-3-phosphoglycerol tetradec-7-enoyl <-> H+ + Glycerophosphoglycerol + tetradecenoate in the cytosol. Lysophospholipase L1 (2-acylglycerophosphoglycerol, n-C14:1) (periplasm) (EC 3.1.1.5), no gene assigned.
- H2O + Glycerophosphoglycerol -> Glycerol-3-phosphate + Glycerol in the cytosol. Glycerophosphodiester phosphodiesterase (Glycerophosphoglycerol) (EC 3.1.4.46), no gene assigned.
- H2O + 1-hexadec-9-enoyl-sn-glycerol 3-phosphate <-> H+ + hexadecenoate + Glycerol-3-phosphate in the cytosol. Lysophospholipase L1 (2-acylglycerophosphotidate, n-C16:1) (periplasm) (EC 3.1.1.5), no gene assigned.
- H2O + 2-octadec-11-enoyl-sn-glycerol 3-phosphate <-> H+ + octadecenoate + Glycerol-3-phosphate in the cytosol. Lysophospholipase L2 (2-acylglycerophosphotidate, n-C18:1) (EC 3.1.1.5), no gene assigned.
- Glycerol-3-phosphate + CDP-1,2-diisoheptadecanoylglycerol <-> CMP + Diisoheptadecanoylphosphatidylglycerophosphate in the cytosol. isoheptadecanoyl-CDPdiacylglycerol:sn-glycerol-3-phosphate 3-phosphatidyltransferase (EC 2.7.8.5), no gene assigned.
- H2O + Diisoheptadecanoylphosphatidylglycerophosphate -> H+ + Phosphate + Diisoheptadecanoylphosphatidylglycerol in the cytosol. isoheptadecanoyl-Phosphatidylglycerophosphate phosphohydrolase (EC 3.1.3.27), no gene assigned.
- 2 Diisoheptadecanoylphosphatidylglycerol <-> Glycerol + Isoheptadecanoylcardiolipin (B. subtilis) in the cytosol. isoheptadecanoyl-cardiolipin synthase, no gene assigned.
- 2 Diisopentadecanoylphosphatidylglycerol <-> Isopentadecanoylcardiolipin (B. subtilis) + Glycerol in the cytosol. isopentadecanoyl-cardiolipin synthase, no gene assigned.
- 2 Phosphatidylglycerol dihexadecanoyl <-> Glycerol + Palmitoylcardiolipin (B. subtilis) in the cytosol. palmitoyl-cardiolipin synthase, no gene assigned.
- 2 Dianteisoheptadecanoylphosphatidylglycerol <-> Glycerol + Anteisoheptadecanoylcardiolipin (B. subtilis) in the cytosol. anteisoheptadecanoyl-cardiolipin synthase, no gene assigned.
- 2 Dianteisopentadecanoylphosphatidylglycerol <-> Glycerol + Anteisopentadecanoylcardiolipin (B. subtilis) in the cytosol. anteisopentadecanoyl-cardiolipin synthase, no gene assigned.
- Glycerol [cytosol] <-> Glycerol [extracellular]. glycerol transport in/out via diffusion reversible, no gene assigned.
- 2 Phosphatidylglycerol ditetradecanoyl <-> Glycerol + Myristoylcardiolipin (B. subtilis) in the cytosol. myristoyl-cardiolipin synthase, no gene assigned.
- 2 Diisohexadecanoylphosphatidylglycerol <-> Glycerol + Isohexadecanoylcardiolipin (B. subtilis) in the cytosol. isohexadecanoyl-cardiolipin synthase, no gene assigned.
- 2 Diisotetradecanoylphosphatidylglycerol <-> Glycerol + Isotetradecanoylcardiolipin (B. subtilis) in the cytosol. isotetradecanoyl-cardiolipin synthase, no gene assigned.
- 2 Phosphatidylglycerol dioctadecanoyl <-> Glycerol + Stearoylcardiolipin (B. subtilis) in the cytosol. stearoyl-cardiolipin synthase, no gene assigned.
- 0.186842 L-Threonine + 0.409331 Glycine + 41.2914 ATP + 0.0113785 dCTP + 0.00793966 CoA + 0.193398 L-Arginine + 37.16 H2O + 0.00793966 NAD + 0.015497 TTP + 0.113498 L-Methionine + 0.267561 L-Alanine + 0.00793966 NADP + 0.307716 L-Valine + 0.00793966 Mg + 0.0424026 GTP + 0.00793966 ACP + 0.00793966 fe3 + 0.00793966 Riboflavin + 0.261005 L-Glutamate + 0.0113785 dGTP + 0.056954 L-Cysteine + 0.148326 L-Aspartate + 0.00858713 Dianteisoheptadecanoylphosphatidylglycerol + 0.0261242 CTP + 0.161028 L-Proline + 0.00180606 Bactoprenyl diphosphate + 0.00180606 Peptidoglycan polymer (n subunits) + 0.00793966 Sulfate + 0.00793966 Putrescine + 0.00793966 Spermidine + 0.261005 L-Glutamine + 0.015497 dATP + 0.34746 L-Leucine + 0.11104 L-Tyrosine + 0.00793966 Tetrahydrofolate + 0.00793966 K+ + 0.00793966 S-Adenosyl-L-methionine + Protein biosynthesis + 0.00793966 5-Methyltetrahydrofolate + 0.00793966 10-Formyltetrahydrofolate + 0.0282247 UTP + DNA replication + 0.00793966 Co2+ + 0.00793966 GSH + 0.148326 L-Asparagine + 0.00858713 Isoheptadecanoylcardiolipin (B. subtilis) + 0.00858713 Diisoheptadecanoylphosphatidylglycerol + 0.00793966 FAD + 0.00858713 Anteisoheptadecanoylcardiolipin (B. subtilis) + 0.0544956 L-Tryptophan + 0.216753 L-Serine + 0.00793966 Ubiquinone-8 + 0.00793966 Pyridoxal phosphate + 0.00793966 TPP + RNA transcription + 0.270429 L-Isoleucine + 0.00180606 glycerol teichoic acid (n=45), linked, glucose substituted + 0.176189 L-Phenylalanine + 0.323695 L-Lysine + 0.0819482 L-Histidine + 0.00793966 Fe2+ + 0.00793966 Cl- + 0.00793966 Menaquinone 8 + 0.00180606 glycerol teichoic acid (n=45), linked, unsubstituted + 0.00793966 Cu2+ + 0.00858713 Stearoylcardiolipin (B. subtilis) + 0.00858713 Phosphatidylglycerol dioctadecanoyl + 0.00180606 glycerol teichoic acid (n=45), linked, D-ala substituted + 0.00180606 Stearoyllipoteichoic acid (n=24), linked, glucose substituted + 0.00793966 2-Demethylmenaquinone 8 + 0.00858713 Diisoheptadecanoylphosphatidylethanolamine + 0.00793966 Zn2+ + 0.00180606 Anteisoheptadecanoyllipoteichoic acid (n=24), linked, unsubstituted + 0.00858713 Dianteisoheptadecanoylphosphatidylethanolamine + 0.00793966 Siroheme + 0.00180606 Isoheptadecanoyllipoteichoic acid (n=24), linked, glucose substituted + 0.00180606 Isoheptadecanoyllipoteichoic acid (n=24), linked, D-alanine substituted + 0.00793966 Mn2+ + 0.00180606 Anteisoheptadecanoyllipoteichoic acid (n=24), linked, glucose substituted + 0.00180606 Anteisoheptadecanoyllipoteichoic acid (n=24), linked, D-alanine substituted + 0.00180606 Stearoyllipoteichoic acid (n=24), linked, D-alanine substituted + 0.00180606 Isoheptadecanoyllipoteichoic acid (n=24), linked, N-acetyl-D-glucosamine + 0.00793966 Ca2+ + 0.00180606 Stearoyllipoteichoic acid (n=24), linked, N-acetyl-D-glucosamine + 0.00180606 Stearoyllipoteichoic acid (n=24), linked, unsubstituted + 0.00180606 tcam + 0.00793966 Calomide + 0.00180606 Anteisoheptadecanoyllipoteichoic acid (n=24), linked, N-acetyl-D-glucosamine + 0.00858713 phosphatidylethanolamine dioctadecanoyl + 0.00793966 Heme + 0.00180606 Isoheptadecanoyllipoteichoic acid (n=24), linked, unsubstituted -> 0.184897 PPi + 41.257 H+ + 41.257 ADP + 41.2491 Phosphate + 0.00722423 Peptidoglycan polymer (n-1 subunits) + 0.00793966 Dimethylbenzimidazole + 0.00793966 Cobinamide + 0.00793966 apo-ACP + Biomass in the cytosol. GramPositiveBiomass auto biomass, no gene assigned.
- Peptidoglycan polymer (n-1 subunits) + Undecaprenyl-diphospho-N-acetylmuramoyl--N-acetylglucosamine-L-ala-D-glu-meso-2-6-diaminopimeloyl-D-ala-D-ala <-> Bactoprenyl diphosphate + Peptidoglycan polymer (n subunits) in the cytosol. Peptidoglycan subunit synthesis, no gene assigned.
- Peptidoglycan polymer (n-1 subunits) + Prenol-45n teichoic acid-glucose substituted <-> Undecaprenylphosphate + glycerol teichoic acid (n=45), linked, glucose substituted in the cytosol. Teichoic acid (glucose substituted) export (EC 3.6.3.40), no gene assigned.
- Peptidoglycan polymer (n-1 subunits) + Prenol-45n teichoic acid <-> Undecaprenylphosphate + glycerol teichoic acid (n=45), linked, unsubstituted in the cytosol. Teichoic acid (unsubstituted) export (EC 3.6.3.40), no gene assigned.
- Peptidoglycan polymer (n-1 subunits) + Prenol-45n teichoic acid-alanine substituted <-> Undecaprenylphosphate + glycerol teichoic acid (n=45), linked, D-ala substituted in the cytosol. Teichoic acid (D-alanine substituted) export (EC 3.6.3.40), no gene assigned.
- UDP-N-acetylglucosamine + Undecaprenylphosphate -> UMP + Undecaprenyl diphospho N-acetyl-glucosamine in the cytosol. UDP-N-acetylglucosamine:undecaprenylphosphate N-acetylglucosamine -1-phosphate transferase (EC 2.7.8.33), encoded by unknown gene. KEGG R08856.
- Undecaprenyl diphospho N-acetyl-glucosamine + UDP-N-acetyl-D-mannosamine <-> N-Acetyl-beta-D-mannosaminyl-1,4-N-acetyl-D- glucosaminyldiphosphoundecaprenol + UDP in the cytosol. UDP-N-acetyl-D-mannosamine:N-acetyl-beta-D- (EC 2.4.1.187), no gene assigned. KEGG R05566.
- N-Acetyl-beta-D-mannosaminyl-1,4-N-acetyl-D- glucosaminyldiphosphoundecaprenol + 45 CDPglycerol <-> 45 CMP + Prenol-45n teichoic acid in the cytosol. CDP-glycerol:poly(glycerophosphate) glycerophosphotransferase (EC 2.7.8.12), no gene assigned.
- 45 UDP-glucose + Prenol-45n teichoic acid -> 45 UDP + Prenol-45n teichoic acid-glucose substituted in the cytosol. Poly(glycerol-phosphate) alpha-glucosyltransferase (EC 2.4.1.52), encoded by unknown gene.
- 45 ATP + 45 D-Alanine + Prenol-45n teichoic acid -> 45 PPi + 45 AMP + Prenol-45n teichoic acid-alanine substituted in the cytosol. D-alanine-poly(phosphoribitol) ligase (EC 6.1.1.13), encoded by unknown gene.
- fa12coa + Glycerol-3-phosphate -> 1-anteisoheptadecanoyl-sn-glycerol 3-phosphate + CoA in the cytosol. anteisoheptadecanoyl-glycerol-3-phosphate O-acyltransferase (EC 2.3.1.15), no gene assigned.
- 1-anteisoheptadecanoyl-sn-glycerol 3-phosphate + fa12coa -> 1,2-dianteisoheptadecanoyl-sn-glycerol 3-phosphate + CoA in the cytosol. anteisoheptadecanoyl-1-acylglycerol-3-phosphate O-acyltransferase (EC 2.3.1.51), no gene assigned.
- 1,2-dianteisoheptadecanoyl-sn-glycerol 3-phosphate + CTP <-> PPi + CDP-1,2-dianteisoheptadecanoylglycerol in the cytosol. anteisoheptadecanoyl-phosphatidate cytidylyltransferase (EC 2.7.7.41), no gene assigned.
- Glycerol-3-phosphate + CDP-1,2-dianteisoheptadecanoylglycerol <-> CMP + Dianteisoheptadecanoylphosphatidylglycerophosphate in the cytosol. anteisoheptadecanoyl-CDPdiacylglycerol:sn-glycerol-3-phosphate 3-phosphatidyltransferase (EC 2.7.8.5), no gene assigned.
- H2O + Dianteisoheptadecanoylphosphatidylglycerophosphate -> H+ + Phosphate + Dianteisoheptadecanoylphosphatidylglycerol in the cytosol. anteisoheptadecanoyl-Phosphatidylglycerophosphate phosphohydrolase (EC 3.1.3.27), no gene assigned.
- CDP-1,2-dianteisoheptadecanoylglycerol + L-Serine -> H+ + CMP + Dianteisoheptadecanoylphosphatidylserine in the cytosol. anteisoheptadecanoyl-CDPdiacylglycerol-serine O-phosphatidyltransferase (EC 2.7.8.8), encoded by unknown gene.
- 2 H+ + Dianteisoheptadecanoylphosphatidylserine -> CO2 + Dianteisoheptadecanoylphosphatidylethanolamine in the cytosol. anteisoheptadecanoyl-phosphatidylserine decarboxylase (EC 4.1.1.65), encoded by unknown gene.
- ADP + 1,2-dianteisoheptadecanoyl-sn-glycerol 3-phosphate -> ATP + 1,2-Dianteisoheptadecanoyl-sn-glycerol in the cytosol. anteisoheptadecanoyl-Diacylglycerol kinase (EC 2.7.1.107), encoded by unknown gene.
- UDP-glucose + 1,2-Dianteisoheptadecanoyl-sn-glycerol <-> UDP + Monoglucosyl-1,2 dianteisoheptadecanoylglycerol in the cytosol. anteisoheptadecanoyl-UDP-glucosyltransferase (monoglucosyl), no gene assigned.
- UDP-glucose + Monoglucosyl-1,2 dianteisoheptadecanoylglycerol <-> UDP + Diglucosyl-1,2 dianteisoheptadecanoylglycerol in the cytosol. anteisoheptadecanoyl-UDP-glucosyltransferase (diglucosyl), no gene assigned.
- 24 CDPglycerol + Diglucosyl-1,2 dianteisoheptadecanoylglycerol -> 24 CMP + Anteisoheptadecanoyllipoteichoic acid (n=24), linked, unsubstituted in the cytosol. anteisoheptadecanoyl-lipoteichoic acid synthesis (n=24), linked, unsubstituted (EC 2.7.8.12), encoded by unknown gene.
- 24 ATP + 24 D-Alanine + Anteisoheptadecanoyllipoteichoic acid (n=24), linked, unsubstituted -> 24 PPi + 24 AMP + Anteisoheptadecanoyllipoteichoic acid (n=24), linked, D-alanine substituted in the cytosol. anteisoheptadecanoyl-lipoteichoic acid synthesis (n=24), unlinked, D-alanine substituted, encoded by unknown gene.
- 24 UDP-glucose + Anteisoheptadecanoyllipoteichoic acid (n=24), linked, unsubstituted -> 24 UDP + Anteisoheptadecanoyllipoteichoic acid (n=24), linked, glucose substituted in the cytosol. anteisoheptadecanoyl-lipoteichoic acid synthesis (n=24), linked, glucose substituted (EC 2.4.1.52), encoded by unknown gene.
- 24 UDP-N-acetylglucosamine + Anteisoheptadecanoyllipoteichoic acid (n=24), linked, unsubstituted -> 24 UDP + Anteisoheptadecanoyllipoteichoic acid (n=24), linked, N-acetyl-D-glucosamine in the cytosol. anteisoheptadecanoyl-lipoteichoic acid synthesis (n=24), linked, N-acetylglucosamine substituted (EC 2.7.8.-), encoded by unknown gene.
- H2O + 2-octadecanoyl-sn-glycerol 3-phosphate <-> H+ + Glycerol-3-phosphate + ocdca in the cytosol. Lysophospholipase L2 (2-acylglycerophosphotidate, n-C18:0) (EC 3.1.1.5), no gene assigned.
- Glycerol-3-phosphate + Myristoyl-CoA -> CoA + 1-tetradecanoyl-sn-glycerol 3-phosphate in the cytosol. myristoyl-glycerol-3-phosphate O-acyltransferase (EC 2.3.1.15), no gene assigned.
- 1-tetradecanoyl-sn-glycerol 3-phosphate + Myristoyl-CoA -> CoA + 1,2-ditetradecanoyl-sn-glycerol 3-phosphate in the cytosol. myristoyl-1-acylglycerol-3-phosphate O-acyltransferase (EC 2.3.1.51), no gene assigned.
- CTP + 1,2-ditetradecanoyl-sn-glycerol 3-phosphate <-> PPi + CDP-1,2-ditetradecanoylglycerol in the cytosol. CDP-diacylglycerol synthetase (n-C14:0) (EC 2.7.7.41), no gene assigned.
- Glycerol-3-phosphate + CDP-1,2-ditetradecanoylglycerol <-> CMP + Phosphatidylglycerophosphate ditetradecanoyl in the cytosol. Phosphatidylglycerol synthase (n-C14:0) (EC 2.7.8.5), no gene assigned.
- H2O + Phosphatidylglycerophosphate ditetradecanoyl -> H+ + Phosphate + Phosphatidylglycerol ditetradecanoyl in the cytosol. phosphatidylglycerol phosphate phosphatase (n-C14:0) (EC 3.1.3.27), no gene assigned.
- H2O + 1-tetradecanoyl-sn-glycerol 3-phosphate <-> H+ + Glycerol-3-phosphate + Myristic acid in the cytosol. Lysophospholipase L1 (2-acylglycerophosphotidate, n-C14:0) (periplasm) (EC 3.1.1.5), no gene assigned.
- Glycerol-3-phosphate + Palmitoyl-ACP -> ACP + 1-hexadecanoyl-sn-glycerol 3-phosphate in the cytosol. glycerol-3-phosphate acyltransferase (C16:0) (EC 2.3.1.15), no gene assigned.
- ACP + Isobutyryl-CoA <-> CoA + isobutyryl-ACP in the cytosol. 2-methylpropionyl-CoA:[acyl-carrier-protein] transferase (EC 2.3.1.0), no gene assigned.
- H+ + isobutyryl-ACP + Malonyl-acyl-carrierprotein- -> ACP + CO2 + 4-methyl-3-oxo-pentanoyl-ACP in the cytosol. 2-methylpropionyl-ACP:malonyl-[acyl-carrier-protein] C-acyltransferase (decarboxylating) (EC 2.3.1.0), no gene assigned.
- CoA + hexadecanoyl-acp <-> ACP + Palmitoyl-CoA in the cytosol. hexadecanoyl-ACP:[acyl-carrier-protein] transferase (EC 2.3.1.2), no gene assigned.
- Palmitoyl-CoA + 1-hexadecanoyl-sn-glycerol 3-phosphate -> CoA + 1,2-dihexadecanoyl-sn-glycerol 3-phosphate in the cytosol. palmitoyl-1-acylglycerol-3-phosphate O-acyltransferase (EC 2.3.1.51), no gene assigned.
- CTP + 1,2-dihexadecanoyl-sn-glycerol 3-phosphate <-> PPi + CDP-1,2-dihexadecanoylglycerol in the cytosol. CDP-diacylglycerol synthetase (n-C16:0) (EC 2.7.7.41), no gene assigned.
- Glycerol-3-phosphate + CDP-1,2-dihexadecanoylglycerol <-> CMP + Phosphatidylglycerophosphate dihexadecanoyl in the cytosol. Phosphatidylglycerol synthase (n-C16:0) (EC 2.7.8.5), no gene assigned.
- H2O + Phosphatidylglycerophosphate dihexadecanoyl -> H+ + Phosphate + Phosphatidylglycerol dihexadecanoyl in the cytosol. phosphatidylglycerol phosphate phosphatase (n-C16:0) (EC 3.1.3.27), no gene assigned.
- Glycerol-3-phosphate + Palmitoyl-CoA -> CoA + 1-hexadecanoyl-sn-glycerol 3-phosphate in the cytosol. palmitoyl-glycerol-3-phosphate O-acyltransferase (EC 2.3.1.15), no gene assigned.
- H2O + 1-hexadecanoyl-sn-glycerol 3-phosphate <-> H+ + Glycerol-3-phosphate + Palmitate in the cytosol. Lysophospholipase L1 (2-acylglycerophosphotidate, n-C16:0) (periplasm) (EC 3.1.1.5), no gene assigned.
- Glycerol-3-phosphate + fa4coa -> CoA + 1-anteisopentadecanoyl-sn-glycerol 3-phosphate in the cytosol. anteisopentadecanoyl-glycerol-3-phosphate O-acyltransferase (EC 2.3.1.15), no gene assigned.
- fa4coa + 1-anteisopentadecanoyl-sn-glycerol 3-phosphate -> CoA + 1,2-dianteisopentadecanoyl-sn-glycerol 3-phosphate in the cytosol. anteisopentadecanoyl-1-acylglycerol-3-phosphate O-acyltransferase (EC 2.3.1.51), no gene assigned.
- CTP + 1,2-dianteisopentadecanoyl-sn-glycerol 3-phosphate <-> PPi + CDP-1,2-dianteisopentadecanoylglycerol in the cytosol. anteisopentadecanoyl-phosphatidate cytidylyltransferase (EC 2.7.7.41), no gene assigned.
- Glycerol-3-phosphate + CDP-1,2-dianteisopentadecanoylglycerol <-> CMP + Dianteisopentadecanoylphosphatidylglycerophosphate in the cytosol. anteisopentadecanoyl-CDPdiacylglycerol:sn-glycerol-3-phosphate 3-phosphatidyltransferase (EC 2.7.8.5), no gene assigned.
- H2O + Dianteisopentadecanoylphosphatidylglycerophosphate -> H+ + Phosphate + Dianteisopentadecanoylphosphatidylglycerol in the cytosol. anteisopentadecanoyl-Phosphatidylglycerophosphate phosphohydrolase (EC 3.1.3.27), no gene assigned.
- Glycerol-3-phosphate + Octadecanoyl-ACP -> ACP + 1-octadecanoyl-sn-glycerol 3-phosphate in the cytosol. glycerol-3-phosphate acyltransferase (C18:0) (EC 2.3.1.15), no gene assigned.
- CoA + 13-methyl-tetra-decanoyl-ACP <-> ACP + fa3coa in the cytosol. 13-methyl-tetra-decanoyl-ACP:[acyl-carrier-protein] transferase (EC 2.3.1.0), no gene assigned.
- fa3coa + 1-isopentadecanoyl-sn-glycerol 3-phosphate -> CoA + 1,2-diisopentadecanoyl-sn-glycerol 3-phosphate in the cytosol. isopentadecanoyl-1-acylglycerol-3-phosphate O-acyltransferase (EC 2.3.1.51), no gene assigned.
- CTP + 1,2-diisopentadecanoyl-sn-glycerol 3-phosphate <-> PPi + CDP-1,2-diisopentadecanoylglycerol in the cytosol. isopentadecanoyl-phosphatidate cytidylyltransferase (EC 2.7.7.41), no gene assigned.
- Glycerol-3-phosphate + CDP-1,2-diisopentadecanoylglycerol <-> CMP + Diisopentadecanoylphosphatidylglycerophosphate in the cytosol. isopentadecanoyl-CDPdiacylglycerol:sn-glycerol-3-phosphate 3-phosphatidyltransferase (EC 2.7.8.5), no gene assigned.
- H2O + Diisopentadecanoylphosphatidylglycerophosphate -> H+ + Phosphate + Diisopentadecanoylphosphatidylglycerol in the cytosol. isopentadecanoyl-Phosphatidylglycerophosphate phosphohydrolase (EC 3.1.3.27), no gene assigned.
- Glycerol-3-phosphate + fa3coa -> CoA + 1-isopentadecanoyl-sn-glycerol 3-phosphate in the cytosol. isopentadecanoyl-glycerol-3-phosphate O-acyltransferase (EC 2.3.1.15), no gene assigned.
- CoA + 14-methyl-hexa-decanoyl-ACP <-> fa12coa + ACP in the cytosol. 14-methyl-hexa-decanoyl-ACP:[acyl-carrier-protein] transferase (EC 2.3.1.0), no gene assigned.
- CoA + Octodecanoyl-ACP <-> ACP + strcoa in the cytosol. stearyl-ACP:[acyl-carrier-protein] transferase (EC 2.3.1.3), no gene assigned.
- Glycerol-3-phosphate + strcoa -> CoA + 1-octadecanoyl-sn-glycerol 3-phosphate in the cytosol. stearoyl-glycerol-3-phosphate O-acyltransferase (EC 2.3.1.15), no gene assigned.
- H2O + 1-octadecanoyl-sn-glycerol 3-phosphate <-> H+ + Glycerol-3-phosphate + ocdca in the cytosol. Lysophospholipase L1 (2-acylglycerophosphotidate, n-C18:0) (periplasm) (EC 3.1.1.5), no gene assigned.
- Glycerol-3-phosphate + CDP-1,2-dioctadec-11-enoylglycerol <-> CMP + Phosphatidylglycerophosphate dioctadec-11-enoyl in the cytosol. Phosphatidylglycerol synthase (n-C18:1) (EC 2.7.8.5), no gene assigned.
- H2O + Phosphatidylglycerophosphate dioctadec-11-enoyl -> H+ + Phosphate + Phosphatidylglycerol dioctadec-11-enoyl in the cytosol. phosphatidylglycerol phosphate phosphatase (n-C18:1) (EC 3.1.3.27), no gene assigned.
- H2O + 2-dodecanoyl-sn-glycerol 3-phosphate <-> H+ + Glycerol-3-phosphate + ddca in the cytosol. Lysophospholipase L2 (2-acylglycerophosphotidate, n-C12:0) (EC 3.1.1.5), no gene assigned.
- H2O + 2-hexadec-9-enoyl-sn-glycerol 3-phosphate <-> H+ + hexadecenoate + Glycerol-3-phosphate in the cytosol. Lysophospholipase L2 (2-acylglycerophosphotidate, n-C16:1) (EC 3.1.1.5), no gene assigned.
- Glycerol-3-phosphate + fa11coa -> CoA + 1-isoheptadecanoyl-sn-glycerol 3-phosphate in the cytosol. isoheptadecanoyl-glycerol-3-phosphate O-acyltransferase (EC 2.3.1.15), no gene assigned.
- fa11coa + 1-isoheptadecanoyl-sn-glycerol 3-phosphate -> CoA + 1,2-diisoheptadecanoyl-sn-glycerol 3-phosphate in the cytosol. isoheptadecanoyl-1-acylglycerol-3-phosphate O-acyltransferase (EC 2.3.1.51), no gene assigned.
- CTP + 1,2-diisoheptadecanoyl-sn-glycerol 3-phosphate <-> PPi + CDP-1,2-diisoheptadecanoylglycerol in the cytosol. isoheptadecanoyl-phosphatidate cytidylyltransferase (EC 2.7.7.41), no gene assigned.
- CDP-1,2-diisoheptadecanoylglycerol + L-Serine -> H+ + CMP + Diisoheptadecanoylphosphatidylserine in the cytosol. isoheptadecanoyl-CDPdiacylglycerol-serine O-phosphatidyltransferase (EC 2.7.8.8), encoded by unknown gene.
- 2 H+ + Diisoheptadecanoylphosphatidylserine -> CO2 + Diisoheptadecanoylphosphatidylethanolamine in the cytosol. isoheptadecanoyl-phosphatidylserine decarboxylase (EC 4.1.1.65), encoded by unknown gene.
- ADP + 1,2-diisoheptadecanoyl-sn-glycerol 3-phosphate -> ATP + 1,2-Diisoheptadecanoyl-sn-glycerol in the cytosol. isoheptadecanoyl-Diacylglycerol kinase (EC 2.7.1.107), encoded by unknown gene.
- UDP-glucose + 1,2-Diisoheptadecanoyl-sn-glycerol <-> UDP + Monoglucosyl-1,2 diisoheptadecanoylglycerol in the cytosol. isoheptadecanoyl-UDP-glucosyltransferase (monoglucosyl), no gene assigned.
- UDP-glucose + Monoglucosyl-1,2 diisoheptadecanoylglycerol <-> UDP + Diglucosyl-1,2 diisoheptadecanoylglycerol in the cytosol. isoheptadecanoyl-UDP-glucosyltransferase (diglucosyl), no gene assigned.
- 24 CDPglycerol + Diglucosyl-1,2 diisoheptadecanoylglycerol -> 24 CMP + Isoheptadecanoyllipoteichoic acid (n=24), linked, unsubstituted in the cytosol. isoheptadecanoyl-lipoteichoic acid synthesis (n=24), linked, unsubstituted (EC 2.7.8.12), encoded by unknown gene.
- 24 UDP-N-acetylglucosamine + Isoheptadecanoyllipoteichoic acid (n=24), linked, unsubstituted -> 24 UDP + Isoheptadecanoyllipoteichoic acid (n=24), linked, N-acetyl-D-glucosamine in the cytosol. isoheptadecanoyl-lipoteichoic acid synthesis (n=24), linked, N-acetylglucosamine substituted (EC 2.7.8.-), encoded by unknown gene.
- 24 ATP + 24 D-Alanine + Isoheptadecanoyllipoteichoic acid (n=24), linked, unsubstituted -> 24 PPi + 24 AMP + Isoheptadecanoyllipoteichoic acid (n=24), linked, D-alanine substituted in the cytosol. isoheptadecanoyl-lipoteichoic acid synthesis (n=24), unlinked, D-alanine substituted, encoded by unknown gene.
- 24 UDP-glucose + Isoheptadecanoyllipoteichoic acid (n=24), linked, unsubstituted -> 24 UDP + Isoheptadecanoyllipoteichoic acid (n=24), linked, glucose substituted in the cytosol. isoheptadecanoyl-lipoteichoic acid synthesis (n=24), linked, glucose substituted (EC 2.4.1.52), encoded by unknown gene.
- H2O + 1-octadec-11-enoyl-sn-glycerol 3-phosphate <-> H+ + octadecenoate + Glycerol-3-phosphate in the cytosol. Lysophospholipase L1 (2-acylglycerophosphotidate, n-C18:1) (periplasm) (EC 3.1.1.5), no gene assigned.
- Glycerol-3-phosphate + CDP-1,2-ditetradec-7-enoylglycerol <-> CMP + Phosphatidylglycerophosphate ditetradec-7-enoyl in the cytosol. Phosphatidylglycerol synthase (n-C14:1) (EC 2.7.8.5), no gene assigned.
- H2O + Phosphatidylglycerophosphate ditetradec-7-enoyl -> H+ + Phosphate + Phosphatidylglycerol ditetradec-7-enoyl in the cytosol. phosphatidylglycerol phosphate phosphatase (n-C14:1) (EC 3.1.3.27), no gene assigned.
- Glycerol-3-phosphate + Octadecenoyl-ACP -> ACP + 1-octadec-11-enoyl-sn-glycerol 3-phosphate in the cytosol. glycerol-3-phosphate acyltransferase (C18:1) (EC 2.3.1.15), no gene assigned.
- ACP + Isovaleryl-CoA <-> CoA + isovaleryl-ACP in the cytosol. 3-methylbutanoyl-CoA:[acyl-carrier-protein] transferase (EC 2.3.1.0), no gene assigned.
- H+ + Malonyl-acyl-carrierprotein- + isovaleryl-ACP -> ACP + CO2 + 5-methyl-3-oxo-hexanoyl-ACP in the cytosol. 3-methylbutanoyl-ACP:malonyl-[acyl-carrier-protein] C-acyltransferase (decarboxylating) (EC 2.3.1.0), no gene assigned.
- CoA + 14-methyl-pentadecanoyl-ACP <-> ACP + fa6coa in the cytosol. 14-methyl-pentadecanoyl-ACP:[acyl-carrier-protein] transferase (EC 2.3.1.0), no gene assigned.
- 1-isohexadecanoyl-sn-glycerol 3-phosphate + fa6coa -> CoA + 1,2-diisohexadecanoyl-sn-glycerol 3-phosphate in the cytosol. isohexadecanoyl-1-acylglycerol-3-phosphate O-acyltransferase (EC 2.3.1.51), no gene assigned.
- 1,2-diisohexadecanoyl-sn-glycerol 3-phosphate + CTP <-> PPi + CDP-1,2-diisohexadecanoylglycerol in the cytosol. isohexadecanoyl-phosphatidate cytidylyltransferase (EC 2.7.7.41), no gene assigned.
- Glycerol-3-phosphate + CDP-1,2-diisohexadecanoylglycerol <-> CMP + Diisohexadecanoylphosphatidylglycerophosphate in the cytosol. isohexadecanoyl-CDPdiacylglycerol:sn-glycerol-3-phosphate 3-phosphatidyltransferase (EC 2.7.8.5), no gene assigned.
- H2O + Diisohexadecanoylphosphatidylglycerophosphate -> H+ + Phosphate + Diisohexadecanoylphosphatidylglycerol in the cytosol. isohexadecanoyl-Phosphatidylglycerophosphate phosphohydrolase (EC 3.1.3.27), no gene assigned.
- Glycerol-3-phosphate + fa6coa -> CoA + 1-isohexadecanoyl-sn-glycerol 3-phosphate in the cytosol. isohexadecanoyl-glycerol-3-phosphate O-acyltransferase (EC 2.3.1.15), no gene assigned.
- CoA + 12-methyl-tridecanoyl-ACP <-> ACP + fa1coa in the cytosol. 12-methyl-tridecanoyl-ACP:[acyl-carrier-protein] transferase (EC 2.3.1.0), no gene assigned.
- Glycerol-3-phosphate + fa1coa -> CoA + 1-isotetradecanoyl-sn-glycerol 3-phosphate in the cytosol. isotetradecanoyl-glycerol-3-phosphate O-acyltransferase (EC 2.3.1.15), no gene assigned.
- fa1coa + 1-isotetradecanoyl-sn-glycerol 3-phosphate -> CoA + 1,2-diisotetradecanoyl-sn-glycerol 3-phosphate in the cytosol. isotetradecanoyl-1-acylglycerol-3-phosphate O-acyltransferase (EC 2.3.1.51), no gene assigned.
- CTP + 1,2-diisotetradecanoyl-sn-glycerol 3-phosphate <-> PPi + CDP-1,2-diisotetradecanoylglycerol in the cytosol. isotetradecanoyl-phosphatidate cytidylyltransferase (EC 2.7.7.41), no gene assigned.
- Glycerol-3-phosphate + CDP-1,2-diisotetradecanoylglycerol <-> CMP + Diisotetradecanoylphosphatidylglycerophosphate in the cytosol. isotetradecanoyl-CDPdiacylglycerol:sn-glycerol-3-phosphate 3-phosphatidyltransferase (EC 2.7.8.5), no gene assigned.
- H2O + Diisotetradecanoylphosphatidylglycerophosphate -> H+ + Phosphate + Diisotetradecanoylphosphatidylglycerol in the cytosol. isotetradecanoyl-Phosphatidylglycerophosphate phosphohydrolase (EC 3.1.3.27), no gene assigned.
- CoA + 12-methyl-tetra-decanoyl-ACP <-> ACP + fa4coa in the cytosol. 12-methyl-tetra-decanoyl-ACP:[acyl-carrier-protein] transferase (EC 2.3.1.0), no gene assigned.
- ACP + 2-Methylbutyryl-CoA <-> CoA + 2-methylbutyryl-ACP in the cytosol. 2-methylbutanoyl-CoA:[acyl-carrier-protein] transferase (EC 2.3.1.0), no gene assigned.
- H+ + Malonyl-acyl-carrierprotein- + 2-methylbutyryl-ACP -> ACP + CO2 + 4-methyl-3-oxo-hexanoyl-ACP in the cytosol. 4-methyl-3-oxo-hexanoyl-ACP:malonyl-[acyl-carrier-protein] C-acyltransferase (decarboxylating) (EC 2.3.1.0), no gene assigned.
- CoA + Myristoyl-ACP <-> ACP + Myristoyl-CoA in the cytosol. tetradecanoyl-ACP:[acyl-carrier-protein] transferase (EC 2.3.1.1), no gene assigned.
- CoA + 15-methyl-hexa-decanoyl-ACP <-> ACP + fa11coa in the cytosol. 15-methyl-hexa-decanoyl-ACP:[acyl-carrier-protein] transferase (EC 2.3.1.0), no gene assigned.
- H+ + NADPH + 4-methyl-3-oxo-hexanoyl-ACP <-> NADP + 4-methyl-3-hydroxy-hexanoyl-ACP in the cytosol. 4-methyl-3-oxo-hexanoyl-ACP:NADP+ oxidoreductase (EC 1.1.1.0), no gene assigned.
- 4-methyl-3-hydroxy-hexanoyl-ACP -> H2O + 4-methyl-trans-hex-2-enoyl-ACP in the cytosol. 4-methyl-3-hydroxy-hexanoyl-ACP hydro-lyase (EC 4.2.1.0), encoded by unknown gene.
- H+ + NADH + 4-methyl-trans-hex-2-enoyl-ACP -> NAD + 4-methyl-hexanoyl-ACP in the cytosol. 4-methyl-trans-hex-2-enoyl-ACP:NAD+ oxidoreductase (A-specific) (EC 1.3.1.0), encoded by unknown gene.
- H+ + Malonyl-acyl-carrierprotein- + 4-methyl-hexanoyl-ACP -> ACP + CO2 + 6-methyl-3-oxo-octanoyl-ACP in the cytosol. 4-methyl-hexanoyl-ACP:malonyl-[acyl-carrier-protein] C-acyltransferase (decarboxylating) (EC 2.3.1.0), no gene assigned.
- H+ + NADPH + 6-methyl-3-oxo-octanoyl-ACP <-> NADP + 6-methyl-3-hydroxy-octanoyl-ACP in the cytosol. 6-methyl-3-oxo-octanoyl-ACP:NADP+ oxidoreductase (EC 1.1.1.0), no gene assigned.
- 6-methyl-3-hydroxy-octanoyl-ACP -> H2O + 6-methyl-trans-oct-2-enoyl-ACP in the cytosol. 6-methyl-3-hydroxy-octanoyl-ACP hydro-lyase (EC 4.2.1.0), encoded by unknown gene.
- H+ + NADPH + 6-methyl-trans-oct-2-enoyl-ACP -> NADP + 6-methyl-octanoyl-ACP in the cytosol. 6-methyl-trans-oct-2-enoyl-ACP:NADP+ oxidoreductase (A-specific) (EC 1.3.1.0), encoded by unknown gene.
- H+ + Malonyl-acyl-carrierprotein- + 6-methyl-octanoyl-ACP -> ACP + CO2 + 8-methyl-3-oxo-decanoyl-ACP in the cytosol. 6-methyl-octanoyl-ACP:malonyl-[acyl-carrier-protein] C-acyltransferase (decarboxylating) (EC 2.3.1.0), no gene assigned.
- H+ + NADPH + 8-methyl-3-oxo-decanoyl-ACP <-> NADP + 8-methyl-3-hydroxy-decanoyl-ACP in the cytosol. 8-methyl-3-oxo-decanoyl-ACP:NADP+ oxidoreductase (EC 1.1.1.0), no gene assigned.
- 8-methyl-3-hydroxy-decanoyl-ACP -> H2O + 8-methyl-trans-dec-2-enoyl-ACP in the cytosol. 8-methyl-3-hydroxy-decanoyl-ACP hydro-lyase (EC 4.2.1.0), encoded by unknown gene.
- H+ + NADH + 8-methyl-trans-dec-2-enoyl-ACP -> NAD + 8-methyl-decanoyl-ACP in the cytosol. 8-methyl-trans-dec-2-enoyl-ACP:NAD+ oxidoreductase (A-specific) (EC 1.3.1.0), encoded by unknown gene.
- H+ + Malonyl-acyl-carrierprotein- + 8-methyl-decanoyl-ACP -> ACP + CO2 + 10-methyl-3-oxo-dodecanoyl-ACP in the cytosol. 8-methyl-decanoyl-ACP:malonyl-[acyl-carrier-protein] C-acyltransferase (decarboxylating) (EC 2.3.1.0), no gene assigned.
- H+ + NADPH + 10-methyl-3-oxo-dodecanoyl-ACP <-> NADP + 10-methyl-3-hydroxy-dodecanoyl-ACP in the cytosol. 10-methyl-3-oxo-dodecanoyl-ACP:NADP+ oxidoreductase (EC 1.1.1.0), no gene assigned.
- 10-methyl-3-hydroxy-dodecanoyl-ACP -> H2O + 10-methyl-trans-dodec-2-enoyl-ACP in the cytosol. 10-methyl-3-hydroxy-dodecanoyl-ACP hydro-lyase (EC 4.2.1.0), encoded by unknown gene.
- H+ + NADH + 10-methyl-trans-dodec-2-enoyl-ACP -> NAD + 10-methyl-dodecanoyl-ACP in the cytosol. 10-methyl-trans-dodec-2-enoyl-ACP:NAD+ oxidoreductase (A-specific) (EC 1.3.1.0), encoded by unknown gene.